SRR9205809.asm1 (Gibbons-Lab/2021_microbiome_course_data): Valine, leucine and isoleucine degradation
Organism: an organism or community that the file does not name
6 reactions and 3 genes.
The model file names no subsystems; reactions are grouped by the subsystem or pathway that their identifiers have in BiGG, VMH, KEGG or MetaCyc, so a group may be only a fragment of its pathway.

1. 2 Methylprop 2 enoyl CoA  2 Methylbut 2 enoyl CoA (ECOAH9ir), EC 4.2.1.17
   Trans-2-Methylbut-2-enoyl-CoA + H2O => (S)-3-Hydroxy-2-methylbutyryl-CoA  (cytosol)

2. 3 hydroxyacyl CoA dehydrogenase  2 Methylacetoacetyl CoA (HACD9), EC 1.1.1.178, 1.1.1.35
   (S)-3-Hydroxy-2-methylbutyryl-CoA + NAD+ <=> 2-Methyl-3-acetoacetyl-CoA + H+ + NADH  (cytosol)
   Genes: k141_52_57

3. 2-Methylacetyl-CoA thiolase (MACCOAT), EC 2.3.1.16, 2.3.1.9
   2-Methyl-3-acetoacetyl-CoA + CoA => Acetyl-CoA + Propanoyl-CoA  (cytosol)

4. 2-oxoisovalerate dehydrogenase (acylating; 4-methyl-2-oxopentaoate) (OIVD1r), EC 1.2.1.25
   4-Methyl-2-oxopentanoate + CoA + NAD+ <=> CO2 + Isovaleryl-CoA + NADH  (cytosol)
   Genes: k141_19_1 or k141_30_54

5. 2-oxoisovalerate dehydrogenase (acylating; 3-methyl-2-oxobutanoate) (OIVD2), EC 1.2.1.25
   3-Methyl-2-oxobutanoate + CoA + NAD+ => CO2 + Isobutyryl-CoA + NADH  (cytosol)
   Genes: k141_19_1 or k141_30_54

6. 2-oxoisovalerate dehydrogenase (acylating; 3-methyl-2-oxopentanoate) (OIVD3), EC 1.2.1.25
   (S)-3-Methyl-2-oxopentanoate + CoA + NAD+ => 2-Methylbutanoyl-CoA + CO2 + NADH  (cytosol)
   Genes: k141_19_1 or k141_30_54

Genes: k141_52_57, k141_19_1, k141_30_54